Phenylalanine, tyrosine and tryptophan biosynthesis in Peptoniphilus lacrimalis (metagenomic species pangenome msp_1057c)
Subsystem of Gut microbiome atlas model msp_1057c, a genome-scale metabolic model of Peptoniphilus lacrimalis (metagenomic species pangenome msp_1057c). It holds 8 reactions.
The model file names no subsystems; reactions are grouped by the subsystem or pathway that their identifiers have in BiGG, VMH, KEGG or MetaCyc, so a group may be only a fragment of its pathway.

1. L-Serine hydro-lyase (adding indoleglycerol-phosphate), EC 4.2.1.20
   L-Serine + indol → H2O + L-Tryptophan  (cytosol)

2. Phosphoenolpyruvate:D-erythrose-4-phosphate, EC 2.5.1.54, 4.1.2.15
   H2O + Phosphoenolpyruvate + D-Erythrose4-phosphate → Phosphate + H+ + DAHP  (cytosol)

3. 2-Dehydro-3-deoxy-D-arabino-heptonate 7-phosphate phosphate-lyase, EC 4.2.3.4, 4.6.1.3
   DAHP → Phosphate + H+ + 5-Dehydroquinate  (cytosol)

4. 3-Dehydroquinate hydro-lyase, EC 4.2.1.10
   5-Dehydroquinate → H2O + 3-Dehydroshikimate  (cytosol)

5. (1S,2R)-1-C-(indol-3-yl)glycerol 3-phosphate, EC 4.1.2.8, 4.2.1.20
   Glyceraldehyde3-phosphate + indol → Indoleglycerol phosphate  (cytosol)

6. ATP:shikimate 3-phosphotransferase, EC 2.7.1.71
   ATP + Shikimate → ADP + 3-phosphoshikimate  (cytosol)

7. Phosphoenolpyruvate:3-phosphoshikimate, EC 2.5.1.19
   Phosphoenolpyruvate + 3-phosphoshikimate ⇌ Phosphate + H+ + 5-O--1-Carboxyvinyl-3-phosphoshikimate  (cytosol)

8. 5-O-(1-Carboxyvinyl)-3-phosphoshikimate phosphate-lyase, EC 4.2.3.5
   5-O--1-Carboxyvinyl-3-phosphoshikimate → Phosphate + H+ + Chorismate  (cytosol)